AGORA2 Salmonella enterica subsp enterica serovar Gallinarum str 287 91, a genome-scale metabolic model of Salmonella enterica subsp enterica serovar Gallinarum str 287 91: subsystems with one or two reactions

Polycyclic aromatic hydrocarbon degradation
- 1-Hydroxy-2-naphthoate + 2 H+ + NADH + O2 → 1,2-Naphthalenediol + CO2 + H2O + NAD+ in the cytosol. Salicylate hydroxylase (EC 1.14.13.1), encoded by WP_000150101.1.
- H+ + NADH + O2 + Salicylic acid, o-Hydroxybenzoic acid → Catechol + CO2 + H2O + NAD+ in the cytosol. salicylate,NADH:oxygen oxidoreductase (1-hydroxylating, decarboxylating) (EC 1.14.13.1), encoded by WP_000150101.1.

Toluene degradation
- (Hydroxymethylphenyl)succinyl-CoA + NAD+ ⇌ Benzoylsuccinyl-CoA + H+ + NADH in the cytosol. (3S)-3-Hydroxyacyl-CoA:NAD+ oxidoreductase, encoded by SG_RS17560 or SG_RS12155.
- 4-Methylmuconolactone ⇌ 3-Methylmuconolactone in the cytosol. 4-Carboxymethyl-4-methylbut-2-en-1,4-olide methylmutase, encoded by WP_000098736.1.

Carbon fixation pathways in prokaryotes
- 3-hydroxypropanoyl-CoA(4-) ⇌ H2O + acryloyl-CoA(4-) in the cytosol. 3-Hydroxypropionyl-CoA hydro-lyase, encoded by (SG_RS17560 or SG_RS12155) or (SG_RS05920 or WP_001069113.1).

alpha-Linolenic acid metabolism
- 8-[(1R,2R)-3-Oxo-2-{(Z)-pent-2-enyl}cyclopentyl]octanoate + NADP+ ⇌ 9(S),13(S)-12-Oxo-PDA + H+ + NADPH in the cytosol. 8-[(1R,2R)-3-oxo-2-{(Z)-pent-2-enyl}cyclopentyl]octanoate:NADP+ 4-oxidoreductase, encoded by WP_000814354.1.

Glycine, serine and threonine metabolism
- 2-Aminobut-2-enoate + H2O ⇌ 2-Oxobutanoate + Ammonium in the cytosol. 2-Aminobut-2-enoate aminohydrolase (spontaneous), encoded by SG_RS05580.

Phosphonate and phosphinate metabolism
- (2-Aminoethyl)phosphonate + Pyruvate → L-alanine + Phosphonoacetaldehyde in the cytosol. 2 aminoethylphosphonate pyruvate transaminase (EC 2.6.1.37), encoded by SG_RS02220.

Ether lipid metabolism
- Acyl coenzyme A + 1-Alkenylglycerophosphocholine ⇌ Choline plasmalogen + CoA + H+ in the cytosol. Acyl-CoA:1-O-alk-1-enyl-glycero-3-phosphocholine 2-O-acyltransferase, encoded by WP_000012137.1.

Atrazine degradation
- Biuret + H2O ⇌ Allophanate + Ammonium in the cytosol. biuret amidohydrolase, encoded by SG_RS20375 or WP_000114987.1.
- Biuret + H2O + H+ ⇌ CO2 + Ammonium + Urea in the cytosol. Biuret amidohydrolase, encoded by SG_RS20375 or WP_000114987.1.

Transport, extracellular
- Benzamide [extracellular space] ⇌ Benzamide [periplasm]. Benzamide diffusion extracellular to periplasm, no gene assigned.

Benzoate degradation
- cis-1,2-dihydroxycyclohexa-3,5-diene-1-carboxylate + NAD+ → Catechol + CO2 + H+ + NADH in the cytosol. 1,2-dihydrodihydroxybenzoate dehydrogenase (EC 1.3.1.25), encoded by WP_000752163.1.
- 4-Carboxy-2-hydroxymuconate semialdehyde + H2O ⇌ 4-Carboxy-2-oxo-4-pentenoate + Formate + H+ in the cytosol. 4-Carboxy-2-hydroxymuconate semialdehyde Hydrolase, encoded by SG_RS10390.

C5-branched dibasic acid metabolism
- (3S)-Citryl-CoA ⇌ Acetyl-CoA + H+ + Oxaloacetate in the cytosol. (3S)-citryl-CoA oxaloacetate-lyase (acetyl-CoA-forming), encoded by SG_RS09735 or WP_000478653.1.

Oxidative phosphorylation
- 2 Ferrocytochrome C + Hydrogen peroxide + 2 H+ → 2 Ferricytochrome c + 2 H2O in the cytosol. Cytochrome c peroxidase (EC 1.11.1.5), encoded by WP_031614881.1.
- H2O + Diphosphate → H+ + 2 phosphate in the cytosol. Inorganic Diphosphatase (EC 3.6.1.1), encoded by (SG_RS21535 or WP_000055079.1) or WP_001231952.1.

Biosynthesis of siderophore group nonribosomal peptides
- H2O + Isochorismate → 2,3-Dihydro-2,3-dihydroxybenzoate + Pyruvate in the cytosol. isochorismatase (EC 3.3.2.1), encoded by SG_RS02995 or WP_001007166.1.
- 2,3-Dihydro-2,3-dihydroxybenzoate + NAD+ ⇌ 2,3-Dihydroxybenzoate + H+ + NADH in the cytosol. 2,3-dihydro-2,3-dihydroxybenzoate dehydrogenase (EC 1.3.1.28), encoded by SG_RS03000.

Nicotine degradation
- 2,6-Dihydroxypseudooxynicotine + H2O ⇌ 2,6-Dihydroxypyridine + 4-Methylaminobutyrate + H+ in the cytosol. 2,6-dihydroxypseudooxynicotine hydrolase, encoded by SG_RS10390.
- 2,3-Dimethylmalate ⇌ Propionate + Pyruvate in the cytosol. 2,3-Dimethylmalate pyruvate-lyase, encoded by WP_000640012.1.

tRNA Charging
- L-Glutamyl-tRNA(Glu) + H+ + NADPH → L-Glutamate 1-semialdehyde + NADP+ + tRNA (Glu) in the cytosol. glutamyl-tRNA reductase (EC 1.2.1.70), encoded by WP_000173208.1 or SG_RS06800.
- ATP + L-glutamate + tRNA (Glu) → AMP + L-Glutamyl-tRNA(Glu) + Diphosphate in the cytosol. Glutamyl-tRNA synthetase (EC 6.1.1.17), encoded by SG_RS12310.

Inorganic ion metabolism
- Mercury + NADP+ ⇌ H+ + Hg2+ + NADPH in the cytosol. Hg:NADP+ oxidoreductase, encoded by SG_RS10520.

Xylene degradation
- 2-Hydroxy-6-oxo-7-methylocta-2,4-dienoate + H2O ⇌ H+ + Isobutyrate, 2-Methylpropanoate + 2-Oxopent-4-enoate in the cytosol. 2-Hydroxy-6-oxo-7-methylocta-2,4-dienoate acylhydrolase, encoded by SG_RS10390.
- Acetate + H+ + 2-Oxopent-4-enoate ⇌ 2-Hydroxy-6-oxo-hept-2,4-dienoate + H2O in the cytosol. 2-hydroxymuconic semi-aldehyde (m-xylene), encoded by SG_RS10390.

Arachidonic acid metabolism
- 5(S)-HPETE(1-) + 2 Reduced glutathione → 5(S)-HETE + Oxidized glutathione + H2O in the cytosol. Glutathione Peroxidase (EC 1.11.1.9), encoded by WP_001181567.1 or SG_RS08960.

Histone phosphorylation
- Protein serine ⇌ [Protein]-D-serine in the cytosol. [Protein]-L-serine epimerase, encoded by WP_000201800.1 or SG_RS16575.
- ATP + Protein histidine → ADP + H+ + Protein N-pros-phosphohistidine in the cytosol. ATP:protein-L-histidine N(pi)-phosphotransferase, encoded by WP_000095689.1 or SG_RS11895 or WP_000120655.1 or SG_RS15800.

Limonene and pinene degradation
- cis-2-Methyl-5-isopropylhexa-2,5-dienal + H2O + NAD+ ⇌ cis-2-Methyl-5-isopropylhexa-2,5-dienoic acid + 2 H+ + NADH in the cytosol. cis-2-Methyl-5-isopropylhexa-2,5-dienal dehydrogenase, encoded by SG_RS19720 or WP_001289141.1 or WP_000799943.1.
- H2O + NAD+ + trans-2-Methyl-5-isopropylhexa-2,5-dienal ⇌ 2 H+ + NADH + trans-2-Methyl-5-isopropylhexa-2,5-dienoic acid in the cytosol. trans-2-Methyl-5-isopropylhexa-2,5-dienal dehydrogenase, encoded by SG_RS19720 or WP_001289141.1 or WP_000799943.1.

Alkaloid synthesis
- N-methylputrescinium(2+) + O2 → 1-methylpyrrolinium + Hydrogen peroxide + Ammonium in the cytosol. N-Methylputrescine:Oxygen Oxidoreductase (Deaminating) (EC 1.4.3.6), encoded by WP_001094307.1.

Chloroalkane and chloroalkene degradation
- 3-oxopropanoate ⇌ H2O + Propynoate in the cytosol. 3-Oxopropanoate hydro-lyase, encoded by WP_000157764.1.

D-Arginine and D-ornithine metabolism
- Ornithine ⇌ D-ornithinium(1+) in the cytosol. Ornithine racemase, encoded by SG_RS17560 or SG_RS12155.

Oxalate metabolism
- ATP + CoA + H+ + oxalate(2-) ⇌ AMP + oxalyl-CoA + Diphosphate in the cytosol. Oxalate:CoA ligase (AMP-forming) (EC 6.2.1.8), encoded by WP_000153661.1 or SG_RS10425.

Cyanoamino acid metabolism
- (Z)-Phenylacetaldehyde oxime ⇌ Benzyl cyanide + H2O in the cytosol. (Z)-phenylacetaldehyde-oxime hydro-lyase, encoded by WP_000976812.1 or SG_RS20680 or SG_RS06670 or SG_RS16710 or WP_000197907.1.

Aminophosphonate metabolism
- H2O + Phosphonoacetaldehyde → Acetaldehyde + phosphate in the cytosol. phosphonoacetaldehyde hydrolase (EC 3.11.1.1), encoded by SG_RS02225 or WP_024131456.1.

CoA catabolism
- H2O + pantetheine → cysteaminium + (R)-Pantothenate in the cytosol. (R)-Pantetheine Amidohydrolase (EC 3.5.1.92), encoded by SG_RS09135 or WP_000368441.1.
- N-[(R)-pantothenoyl]-L-cysteinate + ATP ⇌ N-((R)-4-Phosphopantothenoyl)-L-cysteine + ADP + H+ in the cytosol. ATP:Pantothenate 4-Phosphotransferase (EC 2.7.1.33), encoded by SG_RS17505.

Lipoate metabolism
- ATP + Lipoate ⇌ lipoyl-AMP(1-) + Diphosphate in the cytosol. RE1944 (EC 2.3.1.65), encoded by SG_RS22270 or SG_RS22275.

Phosphatidylinositol phosphate metabolism
- H2O + 1-phosphatidyl-1D-myo-inositol 3-phosphate(3-) ⇌ 1-phosphatidyl-1D-myo-inositol(1-) + phosphate in the cytosol. RE3270C, encoded by WP_000106848.1.

Carbon fixation in photosynthetic organisms
- H2O + Sedoheptulose 1,7-bisphosphate → phosphate + Sedoheptulose 7-phosphate in the cytosol. Sedoheptulose 1,7-bisphosphate 1-phosphohydrolase, encoded by SG_RS10625.

Isoquinoline alkaloid biosynthesis
- S-Adenosyl-L-methionine + Phospholipid olefinic fatty acid ⇌ S-Adenosyl-L-homocysteine + H+ + Phospholipid methylene fatty acid in the cytosol. S-Adenosyl-L-methionine:unsaturated-phospholipid methyltransferase, encoded by SG_RS17620.

Bile acid synthesis
- NAD+ + 5beta-cholestane-3alpha,7alpha,26-triol ⇌ H+ + NADH + 3alpha,7alpha-dihydroxy-5beta-cholestan-26-al in the cytosol. Alcohol Dehydrogenase Bile Acid Biosynthesis, encoded by SG_RS07895 or WP_000152555.1 or SG_RS06935 or WP_000645181.1 or WP_000864922.1 or SG_RS21795.